One subsystem of B_fragilis_NCTC9343 (cumbof/muODE), a genome-scale metabolic model of an organism or community that the file does not name: 8 reactions and 5 genes.

1. GTP 7,8-8,9-dihydrolase (diphosphate-forming), EC 3.5.4.25
   3 H2O + GTP → 3 H+ + PPi + Formate + 2,5-Diamino-6-(5'-phosphoribosylamino)-4-pyrimidineone  (cytosol)
   Genes: NC_003228_3_517

2. 2,5-Diamino-6-hydroxy-4-(5-phosphoribosylamino)-pyrimidine 2-aminohydrolase, EC 3.5.4.26
   H+ + H2O + 2,5-Diamino-6-(5'-phosphoribosylamino)-4-pyrimidineone → NH3 + 5-Amino-6--5-phosphoribosylaminouracil  (cytosol)
   Genes: NC_003228_3_430

3. 5-amino-6-(5-phosphoribitylamino)uracil:NADP+ 1'-oxidoreductase, EC 1.1.1.193
   NADP + 5-Amino-6--5-phosphoribitylaminouracil ⇌ H+ + NADPH + 5-Amino-6--5-phosphoribosylaminouracil  (cytosol)
   Genes: NC_003228_3_430

4. ATP:riboflavin 5'-phosphotransferase, EC 2.7.1.26
   ATP + Riboflavin → H+ + ADP + FMN  (cytosol)
   Genes: NC_003228_3_4076

5. ATP:FMN adenylyltransferase, EC 2.7.7.2
   ATP + FMN ⇌ PPi + FAD  (cytosol)
   Genes: NC_003228_3_4076

6. D-ribulose 5-phosphate formate-lyase (L-3,4-dihydroxybutan-2-one 4-phosphate-forming), EC 4.1.99.12
   D-Ribulose5-phosphate → H+ + Formate + 3-4-dihydroxy-2-butanone4-phosphate  (cytosol)
   Genes: NC_003228_3_1000 or NC_003228_3_517

7. 5-amino-6-(D-ribitylamino)uracil butanedionetransferase, EC 2.5.1.78
   4--1-D-Ribitylamino-5-aminouracil + 3-4-dihydroxy-2-butanone4-phosphate ⇌ H+ + 2 H2O + Phosphate + 6-7-Dimethyl-8--1-D-ribityllumazine  (cytosol)
   Genes: NC_003228_3_834

8. 2,5-diamino-6-ribitylamino-4(3H)-pyrimidinone 5'-phosphate deaminase, EC 3.5.4.26
   H+ + H2O + 2,5-diamino-6-ribitylamino-4(3H)-pyrimidinone 5'-phosphate → NH3 + 5-Amino-6--5-phosphoribitylaminouracil  (cytosol)
   Genes: NC_003228_3_430

Genes: NC_003228_3_4076, NC_003228_3_517, NC_003228_3_430, NC_003228_3_834, NC_003228_3_1000

Subsystem: flavin biosynthesis I (bacteria and plants)